# alpha-Linolenic acid metabolism - Streptomyces sp. RPA4-2
KEGG pathway srpz00592
Organism: Streptomyces sp. RPA4-2 (Prokaryotes > Bacteria > Actinomycetota > Streptomyces)
Genes are placed on KEGG's reference pathway by orthology. The organism may not use every step.
Class: Metabolism > Lipid metabolism

Reactions
- 3-Oxo-OPC8-CoA => OPC6-CoA. OPC6-CoA + Acetyl-CoA <=> CoA + 3-Oxo-OPC8-CoA (R07891, EC 2.3.1.16). Catalysed by acetyl-CoA acyltransferase: HEP85_07305, HEP85_11340, HEP85_12840, HEP85_12960, HEP85_30140.
- 3-Oxo-OPC6-CoA => OPC4-CoA. OPC4-CoA + Acetyl-CoA <=> CoA + 3-Oxo-OPC6-CoA (R07895, EC 2.3.1.16). Catalysed by acetyl-CoA acyltransferase: HEP85_07305, HEP85_11340, HEP85_12840, HEP85_12960, HEP85_30140.
- 3-Oxo-OPC4-CoA => (+)-7-Isojasmonic acid CoA. (+)-7-Isojasmonic acid CoA + Acetyl-CoA <=> CoA + 3-Oxo-OPC4-CoA (R07899, EC 2.3.1.16). Catalysed by acetyl-CoA acyltransferase: HEP85_07305, HEP85_11340, HEP85_12840, HEP85_12960, HEP85_30140.
